Toluene degradation in Xanthomonas axonopodis pv. citrumelo F1
Subsystem of Path2Models BMID000000140225, a genome-scale metabolic model of Xanthomonas axonopodis pv. citrumelo F1. It holds 10 reactions and 5 genes.
The model assigns no subsystems; reactions are grouped by the KEGG pathway of their KEGG reaction, so a group may be only a fragment of its pathway. Arrows are two-way because the pipeline did not curate directions.

reaction | equation | compartment | EC | gene rule | PMID
MNXR58015_i: dienelactone hydrolase | H2O + 3-Chloro-2-methyldienelactone <=> H(+) + 3-chloro-2-methyl-maleylacetate | intracellular | 3.1.1.45 | XACM_2677 | -
MNXR10797_i: dienelactone hydrolase | H2O + 2-chloro-5-methyl-dienelactone <=> H(+) + 2-chloro-5-methyl-maleylacetate | intracellular | 3.1.1.-, 3.1.1.45 | XACM_2677 | -
MNXR10055_i: 4-Hydroxybenzaldehyde:NADP+ oxidoreductase | H2O + NADP(+) + 4-hydroxybenzaldehyde <=> 2 H(+) + 4-hydroxybenzoate + NADPH | intracellular | 1.2.1.-, 1.2.1.64, 1.2.1.7 | XACM_0342 | -
MNXR5337_i: 4-hydroxybenzaldehyde:NAD+ oxidoreductase | H2O + 4-hydroxybenzaldehyde + NAD(+) <=> 2 H(+) + NADH(2-) + 4-hydroxybenzoate | intracellular | 1.17.1.4, 1.2.1.28, 1.2.1.64, 1.2.1.67 | XACM_0342 | -
MNXR17452_i: 3-hydroxybenzaldehyde:NAD+ oxidoreductase | H2O + 3-hydroxybenzaldehyde + NAD(+) <=> H(+) + H(+) + NADH(2-) + 3-hydroxybenzoate | intracellular | 1.2.1.28, 1.2.1.64 | XACM_0342 | -
MNXR17451_i: 3-hydroxybenzaldehyde:NADP+ oxidoreductase | H2O + 3-hydroxybenzaldehyde + NADP(+) <=> 2 H(+) + NADPH + 3-hydroxybenzoate | intracellular | 1.2.1.7 | XACM_0342 | -
MNXR7592_i: toluene,NADH:oxygen oxidoreductase (1,2-hydroxylating) | H(+) + NADH(2-) + dioxygen + toluene <=> toluene-cis-1,2-dihydrodiol + NAD(+) | intracellular | 1.14.12.11 | XACM_2265 or XACM_2871 | -
MNXR988_i: Benzaldehyde:NAD+ oxidoreductase | H2O + benzaldehyde + NAD(+) <=> 2 H(+) + NADH(2-) + benzoate | intracellular | 1.17.1.4, 1.2.1.21, 1.2.1.24, 1.2.1.28, 1.2.1.29, 1.2.1.3, 1.2.1.36, 1.2.1.39, 1.2.1.5, 1.2.1.64, 1.5.1.12 | XACM_0342 | -
MNXR6971_i: benzaldehyde:NADP+ oxidoreductase | H2O + benzaldehyde + NADP(+) <=> 2 H(+) + benzoate + NADPH | intracellular | 1.2.1.28, 1.2.1.5, 1.2.1.7 | XACM_0342 | -
MNXR15357_i: Toluene,NADPH:oxogen oxidoreductase (3-hydroxylating) | H2O + 3-phenylphenol + NADP(+) <=> H(+) + dioxygen + NADPH + toluene | intracellular | 1.14.13.- | XACM_3064 | -